A KEGG organism pathway
Organism: Amycolatopsis sp. TNS106 (Prokaryotes > Bacteria > Actinomycetota > Amycolatopsis)
Derived from the reference map by orthology, which does not show that the pathway is active here.
Only part of this genome's gene assignments is listed here.

Genes
thiS (CVV72_32875): sulfur carrier protein [K03154]
moaC (CVV72_33160): cyclic pyranopterin monophosphate synthase [K03637; EC 4.6.1.17]
cysM (CVV72_36935): [CysO sulfur-carrier protein]-thiocarboxylate-dependent cysteine synthase [K21148; EC 2.5.1.113]

This pathway is Sulfur relay system - Amycolatopsis sp. TNS106.
KEGG pathway amys04122
Class: Genetic Information Processing > Folding, sorting and degradation

Ubiquitin and ubiquitin-like proteins (Ubls) are signalling messengers that control many cellular functions, such as cell proliferation, apoptosis, and DNA repair. It is suggested that Ub-protein modification evolved from prokaryotic sulfurtransfer systems. Molybdenum cofactor (Moco) and thiamin are sulfur-containing cofactors whose biosynthesis includes a key sulfur transfer step that uses unique sulfur carrier proteins, MoaD and ThiS. Ubiquitin, MoaD, and ThiS are all structurally related proteins whose C-termini are activated through adenylation by homologous E1-like enzymes. s2T biosynthesis may share similar chemistry with Moco and thiamin synthesis. In Saccharomyces cerevisiae, Urm1 and Uba4 function as part of a ubl protein conjugation system, though they have sequence homology to bacterial sulfur-transfer enzymes and the ability to function in sulfur transfer.
